A KEGG organism pathway
Organism: Citrobacter tructae (Prokaryotes > Bacteria > Enterobacteria > Citrobacter)
Derived from the reference map by orthology, which does not show that the pathway is active here.
Only part of this genome's gene assignments is listed here. (part 1 of 2)

[Reaction sequence 1]
1) L-Glutamate => L-Glutamyl-tRNA(Glu). tRNA(Glu) + L-Glutamate + ATP <=> L-Glutamyl-tRNA(Glu) + Diphosphate + AMP (R05578, EC 6.1.1.17). Catalysed by glutamyl-tRNA synthetase: gltX (E4Z61_23745).
2) L-Glutamyl-tRNA(Glu) => (S)-4-Amino-5-oxopentanoate. L-Glutamyl-tRNA(Glu) + NADPH + H+ <=> (S)-4-Amino-5-oxopentanoate + tRNA(Glu) + NADP+ (R04109, EC 1.2.1.70). Catalysed by glutamyl-tRNA reductase: hemA (E4Z61_06780).
3) (S)-4-Amino-5-oxopentanoate => 5-Aminolevulinate. 5-Aminolevulinate <=> (S)-4-Amino-5-oxopentanoate (R02272, EC 5.4.3.8). Catalysed by glutamate-1-semialdehyde 2,1-aminomutase: hemL (E4Z61_12785).
4) 5-Aminolevulinate => Porphobilinogen. 2 5-Aminolevulinate <=> Porphobilinogen + 2 H2O (R00036, EC 4.2.1.24). Catalysed by porphobilinogen synthase: hemB (E4Z61_11765).
5) Porphobilinogen => Hydroxymethylbilane. 4 Porphobilinogen + H2O <=> Hydroxymethylbilane + 4 Ammonia (R00084, EC 2.5.1.61). Catalysed by hydroxymethylbilane synthase: hemC (E4Z61_16670).
6) Hydroxymethylbilane => Uroporphyrinogen III. Hydroxymethylbilane <=> Uroporphyrinogen III + H2O (R03165, EC 4.2.1.75). Catalysed by uroporphyrinogen-III synthase: hemD (E4Z61_16675).
7) Uroporphyrinogen III => Coproporphyrinogen III. Uroporphyrinogen III <=> Coproporphyrinogen III + 4 CO2 (R03197, EC 4.1.1.37). Catalysed by uroporphyrinogen decarboxylase: hemE (E4Z61_15705).
8) Coproporphyrinogen III => Protoporphyrinogen IX. Coproporphyrinogen III + Oxygen <=> Protoporphyrinogen IX + 2 CO2 + 2 H2O (R03220, EC 1.3.3.3). Catalysed by coproporphyrinogen III oxidase: hemF (E4Z61_23570). Alternatively: Coproporphyrinogen III + 2 S-Adenosyl-L-methionine <=> Protoporphyrinogen IX + 2 CO2 + 2 L-Methionine + 2 5'-Deoxyadenosine (R06895, EC 1.3.98.3). Catalysed by oxygen-independent coproporphyrinogen III oxidase: hemN (E4Z61_16390).
9) Protoporphyrinogen IX => Protoporphyrin. Protoporphyrinogen IX + 3 Quinone <=> Protoporphyrin + 3 Hydroquinone (R09489, EC 1.3.5.3). Catalysed by menaquinone-dependent protoporphyrinogen oxidase: hemG (E4Z61_16475).
10) Protoporphyrin => Heme. Protoporphyrin + Fe2+ <=> Heme + 2 H+ (R00310, EC 4.98.1.1). Catalysed by protoporphyrin/coproporphyrin ferrochelatase: E4Z61_11140.

[Reaction sequence 2]
1) Cob(II)yrinate a,c diamide => Adenosyl cobyrinate a,c diamide. 2 ATP + 2 Cob(II)yrinate a,c diamide + [Reduced NADPH---hemoprotein reductase] <=> 2 Triphosphate + 2 Adenosyl cobyrinate a,c diamide + [Oxidized NADPH---hemoprotein reductase] (R12184, EC 2.5.1.17). Catalysed by cob(I)alamin adenosyltransferase: E4Z61_20200; cob(I)alamin adenosyltransferase: cobO (E4Z61_06065), cobO (E4Z61_09990).
2) Adenosyl cobyrinate a,c diamide => Adenosyl cobyrinate hexaamide. Adenosyl cobyrinate a,c diamide + 4 L-Glutamine + 4 ATP + 4 H2O <=> Adenosyl cobyrinate hexaamide + 4 L-Glutamate + 4 Orthophosphate + 4 ADP (R05225, EC 6.3.5.10). Catalysed by adenosylcobyric acid synthase: E4Z61_02960.
3) Adenosyl cobyrinate hexaamide => Adenosyl cobinamide. ATP + Adenosyl cobyrinate hexaamide + (R)-1-Aminopropan-2-ol <=> ADP + Orthophosphate + Adenosyl cobinamide (R07302, EC 6.3.1.10). Catalysed by adenosylcobinamide-phosphate synthase: E4Z61_02885.
4) Adenosyl cobinamide => Adenosyl cobinamide phosphate. Adenosyl cobinamide + ATP <=> Adenosyl cobinamide phosphate + ADP (R05221, EC 2.7.1.156). Catalysed by adenosylcobinamide kinase / adenosylcobinamide-phosphate guanylyltransferase: cobU (E4Z61_02965). Alternatively: Adenosyl cobinamide + GTP <=> Adenosyl cobinamide phosphate + GDP (R06558, EC 2.7.1.156). Catalysed by adenosylcobinamide kinase / adenosylcobinamide-phosphate guanylyltransferase: cobU.
Alternative to steps 3-4: Adenosyl cobyrinate hexaamide => Adenosyl cobinamide phosphate. Adenosyl cobyrinate hexaamide + D-1-Aminopropan-2-ol O-phosphate + ATP <=> Adenosyl cobinamide phosphate + ADP + Orthophosphate (R06529, EC 6.3.1.10). Catalysed by adenosylcobinamide-phosphate synthase: E4Z61_02885.
5) Adenosyl cobinamide phosphate => Adenosine-GDP-cobinamide. Adenosyl cobinamide phosphate + GTP <=> Adenosine-GDP-cobinamide + Diphosphate (R05222, EC 2.7.7.62). Catalysed by adenosylcobinamide kinase / adenosylcobinamide-phosphate guanylyltransferase: cobU.
6) New starting compound: Dimethylbenzimidazole => N1-(5-Phospho-alpha-D-ribosyl)-5,6-dimethylbenzimidazole. Nicotinate D-ribonucleotide + Dimethylbenzimidazole <=> Nicotinate + N1-(5-Phospho-alpha-D-ribosyl)-5,6-dimethylbenzimidazole + H+ (R04148, EC 2.4.2.21). Catalysed by nicotinate-nucleotide--dimethylbenzimidazole phosphoribosyltransferase: cobT (E4Z61_02975).
7) N1-(5-Phospho-alpha-D-ribosyl)-5,6-dimethylbenzimidazole => alpha-Ribazole. N1-(5-Phospho-alpha-D-ribosyl)-5,6-dimethylbenzimidazole + H2O <=> alpha-Ribazole + Orthophosphate (R04594, EC 3.1.3.73). Catalysed by alpha-ribazole phosphatase: E4Z61_10390.
8) Adenosine-GDP-cobinamide + alpha-Ribazole => Cobamide coenzyme. Cobamide coenzyme + GMP <=> Adenosine-GDP-cobinamide + alpha-Ribazole (R05223, EC 2.7.8.26). Catalysed by adenosylcobinamide-GDP ribazoletransferase: cobS (E4Z61_02970).

[Reaction sequence 3]
1) Malonyl-[acyl-carrier protein] => Malonyl-[acp] methyl ester. S-Adenosyl-L-methionine + Malonyl-[acyl-carrier protein] <=> S-Adenosyl-L-homocysteine + Malonyl-[acp] methyl ester (R09543, EC 2.1.1.197). Catalysed by malonyl-CoA O-methyltransferase: bioC (E4Z61_00855).
2) Malonyl-[acp] methyl ester => 3-Ketoglutaryl-[acp] methyl ester. Malonyl-[acp] methyl ester + Malonyl-[acyl-carrier protein] <=> 3-Ketoglutaryl-[acp] methyl ester + CO2 + Acyl-carrier protein (R10115, EC 2.3.1.179, 2.3.1.41). Catalysed by 3-oxoacyl-[acyl-carrier-protein] synthase I: fabB (E4Z61_00775); 3-oxoacyl-[acyl-carrier-protein] synthase II: fabF (E4Z61_08270).
3) 3-Ketoglutaryl-[acp] methyl ester => 3-Hydroxyglutaryl-[acp] methyl ester. 3-Ketoglutaryl-[acp] methyl ester + NADPH + H+ <=> 3-Hydroxyglutaryl-[acp] methyl ester + NADP+ (R10116, EC 1.1.1.100). Catalysed by 3-oxoacyl-[acyl-carrier protein] reductase: fabG (E4Z61_08280), E4Z61_09685.
4) 3-Hydroxyglutaryl-[acp] methyl ester => Enoylglutaryl-[acp] methyl ester. 3-Hydroxyglutaryl-[acp] methyl ester <=> Enoylglutaryl-[acp] methyl ester + H2O (R10117, EC 4.2.1.59). Catalysed by 3-hydroxyacyl-[acyl-carrier-protein] dehydratase: fabZ (E4Z61_12665).
5) Enoylglutaryl-[acp] methyl ester => Glutaryl-[acp] methyl ester. Enoylglutaryl-[acp] methyl ester + NADPH + H+ <=> Glutaryl-[acp] methyl ester + NADP+ (R10118, EC 1.3.1.10). Catalysed by enoyl-[acyl-carrier protein] reductase I: fabI (E4Z61_05960).
6) Glutaryl-[acp] methyl ester => 3-Ketopimeloyl-[acp] methyl ester. Glutaryl-[acp] methyl ester + Malonyl-[acyl-carrier protein] <=> 3-Ketopimeloyl-[acp] methyl ester + CO2 + Acyl-carrier protein (R10119, EC 2.3.1.179, 2.3.1.41). Catalysed by 3-oxoacyl-[acyl-carrier-protein] synthase I: fabB; 3-oxoacyl-[acyl-carrier-protein] synthase II: fabF.
7) 3-Ketopimeloyl-[acp] methyl ester => 3-Hydroxypimeloyl-[acp] methyl ester. 3-Ketopimeloyl-[acp] methyl ester + NADPH + H+ <=> 3-Hydroxypimeloyl-[acp] methyl ester + NADP+ (R10120, EC 1.1.1.100). Catalysed by 3-oxoacyl-[acyl-carrier protein] reductase: fabG, E4Z61_09685.
8) 3-Hydroxypimeloyl-[acp] methyl ester => Enoylpimeloyl-[acp] methyl ester. 3-Hydroxypimeloyl-[acp] methyl ester <=> Enoylpimeloyl-[acp] methyl ester + H2O (R10121, EC 4.2.1.59). Catalysed by 3-hydroxyacyl-[acyl-carrier-protein] dehydratase: fabZ.
9) Enoylpimeloyl-[acp] methyl ester => Pimeloyl-[acyl-carrier protein] methyl ester. Enoylpimeloyl-[acp] methyl ester + NADPH + H+ <=> Pimeloyl-[acyl-carrier protein] methyl ester + NADP+ (R10122, EC 1.3.1.10). Catalysed by enoyl-[acyl-carrier protein] reductase I: fabI.
10) Pimeloyl-[acyl-carrier protein] methyl ester => Pimeloyl-[acyl-carrier protein]. Pimeloyl-[acyl-carrier protein] methyl ester + H2O <=> Pimeloyl-[acyl-carrier protein] + Methanol (R09725, EC 3.1.1.85). Catalysed by pimeloyl-[acyl-carrier protein] methyl ester esterase: bioH (E4Z61_18565).

[Reaction sequence 4]
1) GTP => 2,5-Diamino-6-(5-phospho-D-ribosylamino)pyrimidin-4(3H)-one. GTP + 4 H2O <=> Formate + 2,5-Diamino-6-(5-phospho-D-ribosylamino)pyrimidin-4(3H)-one + 2 Orthophosphate (R00425, EC 3.5.4.25). Catalysed by GTP cyclohydrolase II: ribA (E4Z61_06025).
2) 2,5-Diamino-6-(5-phospho-D-ribosylamino)pyrimidin-4(3H)-one => 5-Amino-6-(5'-phosphoribosylamino)uracil. 2,5-Diamino-6-(5-phospho-D-ribosylamino)pyrimidin-4(3H)-one + H2O <=> 5-Amino-6-(5'-phosphoribosylamino)uracil + Ammonia (R03459, EC 3.5.4.26). Catalysed by diaminohydroxyphosphoribosylaminopyrimidine deaminase / 5-amino-6-(5-phosphoribosylamino)uracil reductase: ribD (E4Z61_11510).
3) 5-Amino-6-(5'-phosphoribosylamino)uracil => 5-Amino-6-(5'-phospho-D-ribitylamino)uracil. 5-Amino-6-(5'-phospho-D-ribitylamino)uracil + NADP+ <=> 5-Amino-6-(5'-phosphoribosylamino)uracil + NADPH + H+ (R03458, EC 1.1.1.193). Catalysed by diaminohydroxyphosphoribosylaminopyrimidine deaminase / 5-amino-6-(5-phosphoribosylamino)uracil reductase: ribD.
4) 5-Amino-6-(5'-phospho-D-ribitylamino)uracil => 5-Amino-6-(1-D-ribitylamino)uracil. 5-Amino-6-(5'-phospho-D-ribitylamino)uracil + H2O <=> 5-Amino-6-(1-D-ribitylamino)uracil + Orthophosphate (R07280, EC 3.1.3.104). Catalysed by FMN hydrolase / 5-amino-6-(5-phospho-D-ribitylamino)uracil phosphatase: E4Z61_09700; FMN hydrolase / 5-amino-6-(5-phospho-D-ribitylamino)uracil phosphatase: yigB (E4Z61_16635).
5) New starting compound: D-Ribulose 5-phosphate => L-3,4-Dihydroxybutan-2-one 4-phosphate. D-Ribulose 5-phosphate <=> L-3,4-Dihydroxybutan-2-one 4-phosphate + Formate (R07281, EC 4.1.99.12). Catalysed by 3,4-dihydroxy 2-butanone 4-phosphate synthase: ribB (E4Z61_20455).
6) 5-Amino-6-(1-D-ribitylamino)uracil + L-3,4-Dihydroxybutan-2-one 4-phosphate => 6,7-Dimethyl-8-(D-ribityl)lumazine. 5-Amino-6-(1-D-ribitylamino)uracil + L-3,4-Dihydroxybutan-2-one 4-phosphate <=> 6,7-Dimethyl-8-(D-ribityl)lumazine + 2 H2O + Orthophosphate (R04457, EC 2.5.1.78). Catalysed by 6,7-dimethyl-8-ribityllumazine synthase: ribE (E4Z61_11505).
7) 6,7-Dimethyl-8-(D-ribityl)lumazine => Riboflavin. 2 6,7-Dimethyl-8-(D-ribityl)lumazine <=> Riboflavin + 5-Amino-6-(1-D-ribitylamino)uracil (R00066, EC 2.5.1.9). Catalysed by riboflavin synthase: E4Z61_04395.
8) Riboflavin => FMN. ATP + Riboflavin <=> ADP + FMN (R00549, EC 2.7.1.26). Catalysed by riboflavin kinase / FMN adenylyltransferase: ribF (E4Z61_13460).
9) FMN => FAD. ATP + FMN <=> Diphosphate + FAD (R00161, EC 2.7.7.2). Catalysed by riboflavin kinase / FMN adenylyltransferase: ribF.

[Reaction sequence 5]
1) Chorismate <=> Isochorismate (R01717, EC 5.4.4.2). Catalysed by menaquinone-specific isochorismate synthase: menF (E4Z61_01405).
2) Isochorismate => 2-Succinyl-5-enolpyruvyl-6-hydroxy-3-cyclohexene-1-carboxylate. Isochorismate + 2-Oxoglutarate <=> 2-Succinyl-5-enolpyruvyl-6-hydroxy-3-cyclohexene-1-carboxylate + CO2 (R08165, EC 2.2.1.9). Catalysed by 2-succinyl-5-enolpyruvyl-6-hydroxy-3-cyclohexene-1-carboxylate synthase: menD (E4Z61_01410).
3) 2-Succinyl-5-enolpyruvyl-6-hydroxy-3-cyclohexene-1-carboxylate => (1R,6R)-6-Hydroxy-2-succinylcyclohexa-2,4-diene-1-carboxylate. 2-Succinyl-5-enolpyruvyl-6-hydroxy-3-cyclohexene-1-carboxylate <=> (1R,6R)-6-Hydroxy-2-succinylcyclohexa-2,4-diene-1-carboxylate + Pyruvate (R08166, EC 4.2.99.20). Catalysed by 2-succinyl-6-hydroxy-2,4-cyclohexadiene-1-carboxylate synthase: menH (E4Z61_01415).
4) (1R,6R)-6-Hydroxy-2-succinylcyclohexa-2,4-diene-1-carboxylate => 2-Succinylbenzoate. 2-Succinylbenzoate + H2O <=> (1R,6R)-6-Hydroxy-2-succinylcyclohexa-2,4-diene-1-carboxylate (R04031, EC 4.2.1.113). Catalysed by o-succinylbenzoate synthase: menC (E4Z61_01425).
5) 2-Succinylbenzoate => 2-Succinylbenzoyl-CoA. ATP + 2-Succinylbenzoate + CoA <=> AMP + Diphosphate + 2-Succinylbenzoyl-CoA (R04030, EC 6.2.1.26). Catalysed by o-succinylbenzoate---CoA ligase: menE (E4Z61_01430).
6) 2-Succinylbenzoyl-CoA => 1,4-Dihydroxy-2-naphthoyl-CoA. 2-Succinylbenzoyl-CoA <=> 1,4-Dihydroxy-2-naphthoyl-CoA + H2O (R07263, EC 4.1.3.36). Catalysed by naphthoate synthase: menB (E4Z61_01420).
7) 1,4-Dihydroxy-2-naphthoyl-CoA => 1,4-Dihydroxy-2-naphthoate. 1,4-Dihydroxy-2-naphthoyl-CoA + H2O <=> 1,4-Dihydroxy-2-naphthoate + CoA (R07262, EC 3.1.2.28). Catalysed by 1,4-dihydroxy-2-naphthoyl-CoA hydrolase: menI (E4Z61_04020).
8) 1,4-Dihydroxy-2-naphthoate + all-trans-Polyprenyl diphosphate => Demethylmenaquinol. all-trans-Polyprenyl diphosphate + 1,4-Dihydroxy-2-naphthoate <=> Demethylmenaquinol + Diphosphate + CO2 (R10757, EC 2.5.1.74). Catalysed by 1,4-dihydroxy-2-naphthoate polyprenyltransferase: menA (E4Z61_16060).
9) Demethylmenaquinol => Menaquinol. Demethylmenaquinol + S-Adenosyl-L-methionine <=> Menaquinol + S-Adenosyl-L-homocysteine (R09736, EC 2.1.1.163). Catalysed by demethylmenaquinone methyltransferase / 2-methoxy-6-polyprenyl-1,4-benzoquinol methylase: ubiE (E4Z61_16550).

[Reaction sequence 6]
1) Chorismate <=> 4-Hydroxybenzoate. 4-Hydroxybenzoate + Pyruvate <=> Chorismate (R01302, EC 4.1.3.40). Catalysed by chorismate lyase: ubiC (E4Z61_15445).
2) 4-Hydroxybenzoate + all-trans-Polyprenyl diphosphate => 4-Hydroxy-3-polyprenylbenzoate. all-trans-Polyprenyl diphosphate + 4-Hydroxybenzoate <=> 4-Hydroxy-3-polyprenylbenzoate + Diphosphate (R05000, EC 2.5.1.39). Catalysed by 4-hydroxybenzoate polyprenyltransferase: E4Z61_15440.
3) 4-Hydroxy-3-polyprenylbenzoate => 2-Polyprenylphenol. 2-Polyprenylphenol + CO2 <=> 4-Hydroxy-3-polyprenylbenzoate (R04985, EC 4.1.1.98). Catalysed by 4-hydroxy-3-polyprenylbenzoate decarboxylase: ubiD (E4Z61_16510); flavin prenyltransferase: E4Z61_01205.
4) 2-Polyprenylphenol => 2-Polyprenyl-6-hydroxyphenol. 2-Polyprenylphenol + NADPH + H+ + Oxygen <=> 2-Polyprenyl-6-hydroxyphenol + NADP+ + H2O (R08768, EC 1.14.13.240). Catalysed by 2-polyprenylphenol 6-hydroxylase: ubiI (E4Z61_21035).
5) 2-Polyprenyl-6-hydroxyphenol => 2-Polyprenyl-6-methoxyphenol. 2-Polyprenyl-6-hydroxyphenol + S-Adenosyl-L-methionine <=> 2-Polyprenyl-6-methoxyphenol + S-Adenosyl-L-homocysteine (R08769, EC 2.1.1.222). Catalysed by 2-polyprenyl-6-hydroxyphenyl methylase / 3-demethylubiquinone-9 3-methyltransferase: ubiG (E4Z61_01545).
6) 2-Polyprenyl-6-methoxyphenol => 2-Methoxy-6-all-trans-polyprenyl-1,4-benzoquinol. 2-Polyprenyl-6-methoxyphenol + Oxygen <=> 2-Methoxy-6-all-trans-polyprenyl-1,4-benzoquinol + H2O (R12658, EC 1.14.13.-). Catalysed by 2-octaprenyl-6-methoxyphenol hydroxylase: ubiH (E4Z61_21030).
7) 2-Methoxy-6-all-trans-polyprenyl-1,4-benzoquinol => 5-Methoxy-2-methyl-3-(all-trans-polyprenyl)benzene-1,4-diol. S-Adenosyl-L-methionine + 2-Methoxy-6-all-trans-polyprenyl-1,4-benzoquinol <=> S-Adenosyl-L-homocysteine + 5-Methoxy-2-methyl-3-(all-trans-polyprenyl)benzene-1,4-diol (R09737, EC 2.1.1.201). Catalysed by demethylmenaquinone methyltransferase / 2-methoxy-6-polyprenyl-1,4-benzoquinol methylase: ubiE.
8) 5-Methoxy-2-methyl-3-(all-trans-polyprenyl)benzene-1,4-diol => 3-Demethylubiquinol. 5-Methoxy-2-methyl-3-(all-trans-polyprenyl)benzene-1,4-diol + Reduced acceptor + Oxygen <=> 3-Demethylubiquinol + Acceptor + H2O (R12067, EC 1.14.99.60). Catalysed by 3-demethoxyubiquinol 3-hydroxylase: ubiF (E4Z61_10305).
9) 3-Demethylubiquinol => Ubiquinol. S-Adenosyl-L-methionine + 3-Demethylubiquinol <=> S-Adenosyl-L-homocysteine + Ubiquinol (R12657, EC 2.1.1.64). Catalysed by 2-polyprenyl-6-hydroxyphenyl methylase / 3-demethylubiquinone-9 3-methyltransferase: ubiG.

[Reaction sequence 7 (genes listed for only part of it)]
1) GTP => Formamidopyrimidine nucleoside triphosphate. GTP + H2O <=> Formamidopyrimidine nucleoside triphosphate (R00428, EC 3.5.4.16). Catalysed by GTP cyclohydrolase IA: folE (E4Z61_01960).
2) Formamidopyrimidine nucleoside triphosphate => 2,5-Diaminopyrimidine nucleoside triphosphate. Formamidopyrimidine nucleoside triphosphate + H2O <=> 2,5-Diaminopyrimidine nucleoside triphosphate + Formate (R05046, EC 3.5.4.16). Catalysed by GTP cyclohydrolase IA: folE.
3) 2,5-Diaminopyrimidine nucleoside triphosphate <=> 2,5-Diamino-6-(5'-triphosphoryl-3',4'-trihydroxy-2'-oxopentyl)-amino-4-oxopyrimidine (R05048, EC 3.5.4.16). Catalysed by GTP cyclohydrolase IA: folE.
4) 2,5-Diamino-6-(5'-triphosphoryl-3',4'-trihydroxy-2'-oxopentyl)-amino-4-oxopyrimidine => 7,8-Dihydroneopterin 3'-triphosphate. 7,8-Dihydroneopterin 3'-triphosphate + H2O <=> 2,5-Diamino-6-(5'-triphosphoryl-3',4'-trihydroxy-2'-oxopentyl)-amino-4-oxopyrimidine (R04639, EC 3.5.4.16). Catalysed by GTP cyclohydrolase IA: folE.
5) 7,8-Dihydroneopterin 3'-triphosphate => Dihydroneopterin phosphate. 7,8-Dihydroneopterin 3'-triphosphate + H2O <=> Dihydroneopterin phosphate + Diphosphate (R04638, EC 3.6.1.67). Catalysed by dihydroneopterin triphosphate diphosphatase: nudB (E4Z61_07720).
6) Dihydroneopterin phosphate => 7,8-Dihydroneopterin. Reaction R04621.
Alternative to steps 5-6: 7,8-Dihydroneopterin 3'-triphosphate => 7,8-Dihydroneopterin. 7,8-Dihydroneopterin 3'-triphosphate + 3 H2O <=> 7,8-Dihydroneopterin + 3 Orthophosphate (R04620, EC 3.1.3.1). Catalysed by alkaline phosphatase: phoA (E4Z61_11710).
7) 7,8-Dihydroneopterin => 6-(Hydroxymethyl)-7,8-dihydropterin. 7,8-Dihydroneopterin <=> Glycolaldehyde + 6-(Hydroxymethyl)-7,8-dihydropterin (R03504, EC 4.1.2.25). Catalysed by 7,8-dihydroneopterin aldolase/epimerase/oxygenase: folB (E4Z61_20400).
8) 6-(Hydroxymethyl)-7,8-dihydropterin => 6-Hydroxymethyl-7,8-dihydropterin diphosphate. ATP + 6-(Hydroxymethyl)-7,8-dihydropterin <=> AMP + 6-Hydroxymethyl-7,8-dihydropterin diphosphate (R03503, EC 2.7.6.3). Catalysed by 2-amino-4-hydroxy-6-hydroxymethyldihydropteridine diphosphokinase: folK (E4Z61_12845).
9) From the product of step 7: 6-(Hydroxymethyl)-7,8-dihydropterin => Dihydropteroate. 6-(Hydroxymethyl)-7,8-dihydropterin + 4-Aminobenzoate <=> Dihydropteroate + H2O (R03066, EC 2.5.1.15). Catalysed by dihydropteroate synthase: folP (E4Z61_19640).
10) From the product of step 8: 6-Hydroxymethyl-7,8-dihydropterin diphosphate => Dihydropteroate. 6-Hydroxymethyl-7,8-dihydropterin diphosphate + 4-Aminobenzoate <=> Diphosphate + Dihydropteroate (R03067, EC 2.5.1.15). Catalysed by dihydropteroate synthase: folP.
11) Dihydropteroate => Dihydrofolate. ATP + Dihydropteroate + L-Glutamate <=> ADP + Orthophosphate + Dihydrofolate (R02237, EC 6.3.2.12, 6.3.2.17). Catalysed by dihydrofolate synthase / folylpolyglutamate synthase: folC (E4Z61_00815).
12) Dihydrofolate <=> Tetrahydrofolate. Tetrahydrofolate + NAD+ <=> Dihydrofolate + NADH + H+ (R00936, EC 1.5.1.3). Catalysed by dihydrofolate reductase: folA (E4Z61_13335). Alternatively: Tetrahydrofolate + NADP+ <=> Dihydrofolate + NADPH + H+ (R00939, EC 1.5.1.3). Catalysed by dihydrofolate reductase: folA.

[Reaction sequence 8 (genes listed for only part of it)]
1) Sulfur-carrier protein => Adenylyl-[sulfur-carrier protein]. Sulfur-carrier protein + ATP <=> Adenylyl-[sulfur-carrier protein] + Diphosphate (R07459, EC 2.7.7.73). Catalysed by sulfur carrier protein ThiS adenylyltransferase: thiF (E4Z61_15730).
2) Adenylyl-[sulfur-carrier protein] => Thiocarboxy-[sulfur-carrier protein]. [Enzyme]-S-sulfanylcysteine + Adenylyl-[sulfur-carrier protein] + Reduced acceptor <=> AMP + Thiocarboxy-[sulfur-carrier protein] + [Enzyme]-cysteine + Acceptor (R07461, EC 2.8.1.4). Catalysed by tRNA uracil 4-sulfurtransferase: thiI (E4Z61_11465).
3) New starting compound: L-Tyrosine => Iminoglycine. L-Tyrosine + S-Adenosyl-L-methionine + Reduced acceptor <=> Iminoglycine + 4-Cresol + 5'-Deoxyadenosine + L-Methionine + Acceptor (R10246, EC 4.1.99.19). Catalysed by 2-iminoacetate synthase: thiH (E4Z61_15745).
4) 1-Deoxy-D-xylulose 5-phosphate + Iminoglycine + Thiocarboxy-[sulfur-carrier protein] => 2-[(2R,5Z)-2-Carboxy-4-methylthiazol-5(2H)-ylidene]ethyl phosphate. 1-Deoxy-D-xylulose 5-phosphate + Iminoglycine + Thiocarboxy-[sulfur-carrier protein] <=> 2-[(2R,5Z)-2-Carboxy-4-methylthiazol-5(2H)-ylidene]ethyl phosphate + Sulfur-carrier protein + 2 H2O (R10247, EC 2.8.1.10). Catalysed by thiazole synthase: E4Z61_15740.
5) 2-[(2R,5Z)-2-Carboxy-4-methylthiazol-5(2H)-ylidene]ethyl phosphate => 2-(2-Carboxy-4-methylthiazol-5-yl)ethyl phosphate. Reaction R09977.
6) New starting compound: Aminoimidazole ribotide => 4-Amino-2-methyl-5-(phosphooxymethyl)pyrimidine. Aminoimidazole ribotide + S-Adenosyl-L-methionine <=> 4-Amino-2-methyl-5-(phosphooxymethyl)pyrimidine + 5'-Deoxyadenosine + L-Methionine + Formate + CO (R03472, EC 4.1.99.17). Catalysed by phosphomethylpyrimidine synthase: thiC (E4Z61_15720).
7) 4-Amino-2-methyl-5-(phosphooxymethyl)pyrimidine => 4-Amino-5-hydroxymethyl-2-methylpyrimidine diphosphate. ATP + 4-Amino-2-methyl-5-(phosphooxymethyl)pyrimidine <=> ADP + 4-Amino-5-hydroxymethyl-2-methylpyrimidine diphosphate (R04509, EC 2.7.4.7). Catalysed by hydroxymethylpyrimidine/phosphomethylpyrimidine kinase: thiD (E4Z61_02180).
8) 4-Amino-5-hydroxymethyl-2-methylpyrimidine diphosphate + 2-(2-Carboxy-4-methylthiazol-5-yl)ethyl phosphate => Thiamin monophosphate. 4-Amino-5-hydroxymethyl-2-methylpyrimidine diphosphate + 2-(2-Carboxy-4-methylthiazol-5-yl)ethyl phosphate <=> Thiamin monophosphate + Diphosphate + CO2 (R10712, EC 2.5.1.3). Catalysed by thiamine-phosphate pyrophosphorylase: thiE (E4Z61_15725).
9) Thiamin monophosphate => Thiamin diphosphate. ATP + Thiamin monophosphate <=> ADP + Thiamin diphosphate (R00617, EC 2.7.4.16). Catalysed by thiamine-monophosphate kinase: thiL (E4Z61_11495).

[Reaction sequence 9]
1) L-Glutamyl-tRNA(Glu) => (S)-4-Amino-5-oxopentanoate. Reaction R04109 (hemA), as in step 2 of reaction sequence 1.
2) (S)-4-Amino-5-oxopentanoate => 5-Aminolevulinate. Reaction R02272 (hemL), as in step 3 of reaction sequence 1.
3) 5-Aminolevulinate => Porphobilinogen. Reaction R00036 (hemB), as in step 4 of reaction sequence 1.
4) Porphobilinogen => Hydroxymethylbilane. Reaction R00084 (hemC), as in step 5 of reaction sequence 1.
5) Hydroxymethylbilane => Uroporphyrinogen III. Reaction R03165 (hemD), as in step 6 of reaction sequence 1.
6) Uroporphyrinogen III => Precorrin 2. 2 S-Adenosyl-L-methionine + Uroporphyrinogen III <=> 2 S-Adenosyl-L-homocysteine + Precorrin 2 (R03194, EC 2.1.1.107). Catalysed by uroporphyrin-III C-methyltransferase / precorrin-2 dehydrogenase / sirohydrochlorin ferrochelatase: cobA (E4Z61_18755); uroporphyrin-III C-methyltransferase: cobA (E4Z61_10000); uroporphyrin-III C-methyltransferase: hemX (E4Z61_16680).
7) Precorrin 2 => Sirohydrochlorin. Precorrin 2 + NAD+ <=> Sirohydrochlorin + NADH + H+ (R03947, EC 1.3.1.76). Catalysed by uroporphyrin-III C-methyltransferase / precorrin-2 dehydrogenase / sirohydrochlorin ferrochelatase: cobA.
8) Sirohydrochlorin => Siroheme. Siroheme + 2 H+ <=> Fe2+ + Sirohydrochlorin (R02864, EC 4.99.1.4). Catalysed by uroporphyrin-III C-methyltransferase / precorrin-2 dehydrogenase / sirohydrochlorin ferrochelatase: cobA.

[Reaction sequence 10]
1) D-Erythrose 4-phosphate <=> 4-Phospho-D-erythronate. D-Erythrose 4-phosphate + NAD+ + H2O <=> 4-Phospho-D-erythronate + NADH + H+ (R01825, EC 1.2.1.72). Catalysed by D-erythrose 4-phosphate dehydrogenase: E4Z61_20935.
2) 4-Phospho-D-erythronate <=> 2-Oxo-3-hydroxy-4-phosphobutanoate. 4-Phospho-D-erythronate + NAD+ <=> 2-Oxo-3-hydroxy-4-phosphobutanoate + NADH + H+ (R04210, EC 1.1.1.290). Catalysed by erythronate-4-phosphate dehydrogenase: pdxB (E4Z61_00790).
3) 2-Oxo-3-hydroxy-4-phosphobutanoate <=> O-Phospho-4-hydroxy-L-threonine. O-Phospho-4-hydroxy-L-threonine + 2-Oxoglutarate <=> 2-Oxo-3-hydroxy-4-phosphobutanoate + L-Glutamate (R05085, EC 2.6.1.52). Catalysed by phosphoserine aminotransferase: serC (E4Z61_09240).
4) O-Phospho-4-hydroxy-L-threonine => 2-Amino-3-oxo-4-phosphonooxybutyrate. O-Phospho-4-hydroxy-L-threonine + NAD+ <=> 2-Amino-3-oxo-4-phosphonooxybutyrate + NADH + H+ (R05681, EC 1.1.1.262). Catalysed by 4-hydroxythreonine-4-phosphate dehydrogenase: pdxA (E4Z61_13315).
5) 2-Amino-3-oxo-4-phosphonooxybutyrate => 3-Amino-2-oxopropyl phosphate. 2-Amino-3-oxo-4-phosphonooxybutyrate <=> 3-Amino-2-oxopropyl phosphate + CO2 (R07406, EC 1.1.1.262). Catalysed by 4-hydroxythreonine-4-phosphate dehydrogenase: pdxA.

The pathway described above: Biosynthesis of cofactors - Citrobacter tructae
KEGG pathway citz01240
Class: Pathway map
